Reactions with no subsystem in Faecalibacterium prausnitzii 3 (metagenomic species pangenome msp_0388) (part 2 of 3)
Subsystem of Gut microbiome atlas model msp_0388, a genome-scale metabolic model of Faecalibacterium prausnitzii 3 (metagenomic species pangenome msp_0388). It holds 431 reactions.

- ATP + 1,2-Diacyl-sn-glycerol dioctadecanoyl => ADP + 1,2-dioctadecanoyl-sn-glycerol 3-phosphate in the cytosol. diacylglycerol kinase (n-C18:0) (EC 2.7.1.107), no gene assigned.
- H2O + 1-octadecanoyl-sn-glycerol 3-phosphate => H+ + Glycerol-3-phosphate + ocdca in the cytosol. Lysophospholipase L1 (2-acylglycerophosphotidate, n-C18:0) (periplasm) (EC 3.1.1.5), no gene assigned.
- Glycerol-3-phosphate + Palmitoyl-CoA => CoA + 1-hexadecanoyl-sn-glycerol 3-phosphate in the cytosol. palmitoyl-glycerol-3-phosphate O-acyltransferase (EC 2.3.1.15), no gene assigned.
- Palmitoyl-CoA + 1-hexadecanoyl-sn-glycerol 3-phosphate => CoA + 1,2-dihexadecanoyl-sn-glycerol 3-phosphate in the cytosol. palmitoyl-1-acylglycerol-3-phosphate O-acyltransferase (EC 2.3.1.51), no gene assigned.
- Glycerol-3-phosphate + fa11coa => CoA + 1-isoheptadecanoyl-sn-glycerol 3-phosphate in the cytosol. isoheptadecanoyl-glycerol-3-phosphate O-acyltransferase (EC 2.3.1.15), no gene assigned.
- fa11coa + 1-isoheptadecanoyl-sn-glycerol 3-phosphate => CoA + 1,2-diisoheptadecanoyl-sn-glycerol 3-phosphate in the cytosol. isoheptadecanoyl-1-acylglycerol-3-phosphate O-acyltransferase (EC 2.3.1.51), no gene assigned.
- H2O + 1,2-diisoheptadecanoyl-sn-glycerol 3-phosphate => Phosphate + H+ + 1,2-Diisoheptadecanoyl-sn-glycerol in the cytosol. isoheptadecanoyl-phosphatidic acid phosphatase (EC 3.1.3.4), no gene assigned.
- ATP + 1,2-Diisoheptadecanoyl-sn-glycerol => ADP + 1,2-diisoheptadecanoyl-sn-glycerol 3-phosphate in the cytosol. isoheptadecanoyl-Diacylglycerol kinase (EC 2.7.1.107), no gene assigned.
- Glycerol-3-phosphate + fa12coa => CoA + 1-anteisoheptadecanoyl-sn-glycerol 3-phosphate in the cytosol. anteisoheptadecanoyl-glycerol-3-phosphate O-acyltransferase (EC 2.3.1.15), no gene assigned.
- fa12coa + 1-anteisoheptadecanoyl-sn-glycerol 3-phosphate => CoA + 1,2-dianteisoheptadecanoyl-sn-glycerol 3-phosphate in the cytosol. anteisoheptadecanoyl-1-acylglycerol-3-phosphate O-acyltransferase (EC 2.3.1.51), no gene assigned.
- H2O + 1,2-dianteisoheptadecanoyl-sn-glycerol 3-phosphate => Phosphate + H+ + 1,2-Dianteisoheptadecanoyl-sn-glycerol in the cytosol. anteisoheptadecanoyl-phosphatidic acid phosphatase (EC 3.1.3.4), no gene assigned.
- ATP + 1,2-Dianteisoheptadecanoyl-sn-glycerol => ADP + 1,2-dianteisoheptadecanoyl-sn-glycerol 3-phosphate in the cytosol. anteisoheptadecanoyl-Diacylglycerol kinase (EC 2.7.1.107), no gene assigned.
- Glycerol-3-phosphate + fa1coa => CoA + 1-isotetradecanoyl-sn-glycerol 3-phosphate in the cytosol. isotetradecanoyl-glycerol-3-phosphate O-acyltransferase (EC 2.3.1.15), no gene assigned.
- fa1coa + 1-isotetradecanoyl-sn-glycerol 3-phosphate => CoA + 1,2-diisotetradecanoyl-sn-glycerol 3-phosphate in the cytosol. isotetradecanoyl-1-acylglycerol-3-phosphate O-acyltransferase (EC 2.3.1.51), no gene assigned.
- H2O + 1,2-diisotetradecanoyl-sn-glycerol 3-phosphate => Phosphate + H+ + 1,2-Diisotetradecanoyl-sn-glycerol in the cytosol. isotetradecanoyl-phosphatidic acid phosphatase (EC 3.1.3.4), no gene assigned.
- ATP + 1,2-Diisotetradecanoyl-sn-glycerol => ADP + 1,2-diisotetradecanoyl-sn-glycerol 3-phosphate in the cytosol. isotetradecanoyl-Diacylglycerol kinase (EC 2.7.1.107), no gene assigned.
- Glycerol-3-phosphate + fa3coa => CoA + 1-isopentadecanoyl-sn-glycerol 3-phosphate in the cytosol. isopentadecanoyl-glycerol-3-phosphate O-acyltransferase (EC 2.3.1.15), no gene assigned.
- fa3coa + 1-isopentadecanoyl-sn-glycerol 3-phosphate => CoA + 1,2-diisopentadecanoyl-sn-glycerol 3-phosphate in the cytosol. isopentadecanoyl-1-acylglycerol-3-phosphate O-acyltransferase (EC 2.3.1.51), no gene assigned.
- H2O + 1,2-diisopentadecanoyl-sn-glycerol 3-phosphate => Phosphate + H+ + 1,2-Diisopentadecanoyl-sn-glycerol in the cytosol. isopentadecanoyl-phosphatidic acid phosphatase (EC 3.1.3.4), no gene assigned.
- ATP + 1,2-Diisopentadecanoyl-sn-glycerol => ADP + 1,2-diisopentadecanoyl-sn-glycerol 3-phosphate in the cytosol. isopentadecanoyl-Diacylglycerol kinase (EC 2.7.1.107), no gene assigned.
- Glycerol-3-phosphate + fa4coa => CoA + 1-anteisopentadecanoyl-sn-glycerol 3-phosphate in the cytosol. anteisopentadecanoyl-glycerol-3-phosphate O-acyltransferase (EC 2.3.1.15), no gene assigned.
- fa4coa + 1-anteisopentadecanoyl-sn-glycerol 3-phosphate => CoA + 1,2-dianteisopentadecanoyl-sn-glycerol 3-phosphate in the cytosol. anteisopentadecanoyl-1-acylglycerol-3-phosphate O-acyltransferase (EC 2.3.1.51), no gene assigned.
- H2O + 1,2-dianteisopentadecanoyl-sn-glycerol 3-phosphate => Phosphate + H+ + 1,2-Dianteisopentadecanoyl-sn-glycerol in the cytosol. anteisopentadecanoyl-phosphatidic acid phosphatase (EC 3.1.3.4), no gene assigned.
- ATP + 1,2-Dianteisopentadecanoyl-sn-glycerol => ADP + 1,2-dianteisopentadecanoyl-sn-glycerol 3-phosphate in the cytosol. anteisopentadecanoyl-Diacylglycerol kinase (EC 2.7.1.107), no gene assigned.
- Glycerol-3-phosphate + fa6coa => CoA + 1-isohexadecanoyl-sn-glycerol 3-phosphate in the cytosol. isohexadecanoyl-glycerol-3-phosphate O-acyltransferase (EC 2.3.1.15), no gene assigned.
- fa6coa + 1-isohexadecanoyl-sn-glycerol 3-phosphate => CoA + 1,2-diisohexadecanoyl-sn-glycerol 3-phosphate in the cytosol. isohexadecanoyl-1-acylglycerol-3-phosphate O-acyltransferase (EC 2.3.1.51), no gene assigned.
- H2O + 1,2-diisohexadecanoyl-sn-glycerol 3-phosphate => Phosphate + H+ + 1,2-Diisohexadecanoyl-sn-glycerol in the cytosol. isohexadecanoyl-phosphatidic acid phosphatase (EC 3.1.3.4), no gene assigned.
- ATP + 1,2-Diisohexadecanoyl-sn-glycerol => ADP + 1,2-diisohexadecanoyl-sn-glycerol 3-phosphate in the cytosol. isohexadecanoyl-Diacylglycerol kinase (EC 2.7.1.107), no gene assigned.
- ATP + CoA + H+ + ocdca => PPi + AMP + strcoa in the cytosol. fatty-acid-CoA ligase (octadecanoate transport via vectoral Co-A coupling) (EC 6.2.1.3), no gene assigned.
- strcoa + 1-octadecanoyl-sn-glycerol 3-phosphate => CoA + 1,2-dioctadecanoyl-sn-glycerol 3-phosphate in the cytosol. stearoyl-1-acylglycerol-3-phosphate O-acyltransferase (EC 2.3.1.51), no gene assigned.
- ATP + CoA + H+ + hexadecenoate => PPi + AMP + Hexadecenoyl-CoA in the cytosol. fatty-acid-CoA ligase (hexadecenoate transport via vectoral Co-A coupling) (EC 6.2.1.3), no gene assigned.
- Myristoyl-CoA + 1-tetradecanoyl-sn-glycerol 3-phosphate => CoA + 1,2-ditetradecanoyl-sn-glycerol 3-phosphate in the cytosol. myristoyl-1-acylglycerol-3-phosphate O-acyltransferase (EC 2.3.1.51), no gene assigned.
- H2O + 1,2-ditetradecanoyl-sn-glycerol 3-phosphate => Phosphate + H+ + 1,2-Diacyl-sn-glycerol ditetradecanoyl in the cytosol. Phosphatidate phosphatase (n-C14:0) (EC 3.1.3.4), no gene assigned.
- ATP + 1,2-Diacyl-sn-glycerol ditetradecanoyl => ADP + 1,2-ditetradecanoyl-sn-glycerol 3-phosphate in the cytosol. diacylglycerol kinase (n-C14:0) (EC 2.7.1.107), no gene assigned.
- ATP + CoA + H+ + octadecenoate => PPi + AMP + Octadecenoyl-CoA in the cytosol. fatty-acid-CoA ligase (octadecenoate transport via vectoral Co-A coupling) (EC 6.2.1.3), no gene assigned.
- H2O + 1-tetradec-7-enoyl-sn-glycerol 3-phosphate => H+ + Glycerol-3-phosphate + tetradecenoate in the cytosol. Lysophospholipase L1 (2-acylglycerophosphotidate, n-C14:1) (periplasm) (EC 3.1.1.5), no gene assigned.
- ATP + CoA + H+ + tetradecenoate => PPi + AMP + Tetradecenoyl-CoA in the cytosol. fatty-acid-CoA ligase (tetradecenoate transport via vectoral Co-A coupling) (EC 6.2.1.3), no gene assigned.
- H2O + 1,2-dioctadec-11-enoyl-sn-glycerol 3-phosphate => Phosphate + H+ + 1,2-Diacyl-sn-glycerol dioctadec-11-enoyl in the cytosol. Phosphatidate phosphatase (n-C18:1) (EC 3.1.3.4), no gene assigned.
- ATP + 1,2-Diacyl-sn-glycerol dioctadec-11-enoyl => ADP + 1,2-dioctadec-11-enoyl-sn-glycerol 3-phosphate in the cytosol. diacylglycerol kinase (n-C18:1) (EC 2.7.1.107), no gene assigned.
- H2O + 1,2-ditetradec-7-enoyl-sn-glycerol 3-phosphate => Phosphate + H+ + 1,2-Diacyl-sn-glycerol ditetradec-7-enoyl in the cytosol. Phosphatidate phosphatase (n-C14:1) (EC 3.1.3.4), no gene assigned.
- ATP + 1,2-Diacyl-sn-glycerol ditetradec-7-enoyl => ADP + 1,2-ditetradec-7-enoyl-sn-glycerol 3-phosphate in the cytosol. diacylglycerol kinase (n-C14:1) (EC 2.7.1.107), no gene assigned.
- Dodecanoyl-ACP + 1-dodecanoyl-sn-glycerol 3-phosphate => ACP + 1,2-didodecanoyl-sn-glycerol 3-phosphate in the cytosol. 1-tetradecanoyl-sn-glycerol 3-phosphate O-acyltransferase (n-C12:0) (EC 2.3.1.51), no gene assigned.
- H2O + 1,2-didodecanoyl-sn-glycerol 3-phosphate => Phosphate + H+ + 1,2-Diacyl-sn-glycerol didodecanoyl in the cytosol. Phosphatidate phosphatase (n-C12:0) (EC 3.1.3.4), no gene assigned.
- ATP + 1,2-Diacyl-sn-glycerol didodecanoyl => ADP + 1,2-didodecanoyl-sn-glycerol 3-phosphate in the cytosol. diacylglycerol kinase (n-C12:0) (EC 2.7.1.107), no gene assigned.
- H2O + 1-dodecanoyl-sn-glycerol 3-phosphate => H+ + Glycerol-3-phosphate + ddca in the cytosol. Lysophospholipase L1 (2-acylglycerophosphotidate, n-C12:0) (periplasm) (EC 3.1.1.5), no gene assigned.
- ATP + CoA + H+ + ddca => PPi + AMP + Lauroyl-CoA in the cytosol. fatty-acid-CoA ligase (dodecanoate transport via vectoral Co-A coupling) (EC 6.2.1.3), no gene assigned.
- H2O + Glycerone-phosphate => Phosphate + H+ + Glycerone in the cytosol. Glycerone phosphate phosphohydrolase (alkaline optimum) (EC 3.1.3.1), no gene assigned.
- Isobutyryl-CoA <=> Butyryl-CoA in the cytosol. 2-Methylpropanoyl-CoA CoA-carbonylmutase (EC 5.4.99.13), no gene assigned.
- H2O + sn-glycero-3-Phospho-1-inositol => Glycerol-3-phosphate + L-Inositol in the cytosol. sn-Glycero-3-phospho-1-inositol glycerophosphohydrolase (EC 3.1.4.44, 3.1.4.46), no gene assigned.
- 5-10-Methylenetetrahydrofolate + FADH2 <=> FAD + 5-Methyltetrahydrofolate in the cytosol. 5-Methyltetrahyfrofolate:(acceptor) oxidoreductase (EC 1.5.1.20, 1.7.99.5), no gene assigned.
- H2O + S-Ribosylhomocysteine => D-Ribose + Homocysteine in the cytosol. S-(5-deoxy-D-ribos-5-yl)-L-homocysteine homocysteine-lyase (EC 4.4.1.21), no gene assigned.
- Citrate <=> Isocitrate in the cytosol. citrate hydro-lyase (EC 4.2.1.3), no gene assigned.
- H2O + Lactose-6-phosphate => Phosphate + H+ + LACT in the cytosol. Lactose 6-phosphate galactohydrolase (EC 3.2.1.23), no gene assigned.
- H2O + LACT => D-Glucose + Galactose in the cytosol. Lactose galactohydrolase (EC 3.2.1.108, 3.2.1.23), no gene assigned.
- Maltose + Maltohexaose <=> D-Glucose + Maltoheptaose in the cytosol. Amylomaltase (maltohexaose) (EC 2.4.1.25), no gene assigned.
- ATP + D-Glucose => ADP + beta-D-Glucose 6-phosphate in the cytosol. Glucokinase (EC 2.7.1.2), no gene assigned.
- H2O + alpha-Methyl-D-glucoside <=> D-Glucose + Methanol in the cytosol. beta-glucosidase (methyl-alpha-D-glucoside) (EC 3.2.1.21), no gene assigned.
- H2O + beta-Methylglucoside <=> D-Glucose + Methanol in the cytosol. beta-glucosidase (EC 3.2.1.21), no gene assigned.
- H2O2 + Methanol => 2 H2O + Formaldehyde in the cytosol. Hydorogen-peroxide:hydrogen-peroxide oxidoreductase (EC 1.11.1.6, 1.11.1.7), no gene assigned.
- H2O + Protein glutamate methyl ester <=> H+ + Methanol + Protein glutamate in the cytosol. Protein-L-glutamate-O4-methyl-ester acylhydrolase (EC 3.1.1.61), no gene assigned.
- S-Adenosyl-L-methionine + Protein glutamate => S-Adenosyl-homocysteine + Protein glutamate methyl ester in the cytosol. S-Adenosyl-L-methionine:protein-L-glutamate O-methyltransferase (EC 2.1.1.80), no gene assigned.
- S-Adenosyl-L-methionine + Cobalt-precorrin 2 <=> S-Adenosyl-homocysteine + H+ + Cobalt-precorrin 3 in the cytosol. S-adenosyl-L-methionine:cobalt-factor-II C20-methyltransferase (EC 2.1.1.151), no gene assigned.
- 2 S-Adenosyl-L-methionine + UroporphyrinogenIII <=> 2 S-Adenosyl-homocysteine + 4 H+ + Sirohydrochlorin in the cytosol. uroporphyrinogen methyltransferase (EC 2.1.1.107), no gene assigned.
- Fe2+ + Sirohydrochlorin <=> 2 H+ + Siroheme in the cytosol. sirohydrochlorin ferrochelatase, no gene assigned.
- beta D-Galactose <=> Galactose in the cytosol. aldose-1-epimerase (EC 5.1.3.3), no gene assigned.
- NADH + H+ + 2-Butenoate => NAD + Butyrate in the cytosol. butanoate:NAD+ delta2-oxidoreductase (EC 1.3.1.31), no gene assigned.
- H2O + Pyrimidine 5'-nucleotide => 3 H+ + ribose-5-phosphate + Pyrimidine in the cytosol. Pyrimidine-5'-nucleotide phosphoribo(deoxyribo)hydrolase (EC 3.2.2.10), no gene assigned.
- Phosphate + N-D-Ribosylpyrimidine <=> Pyrimidine + Ribose 1-phosphate in the cytosol. Pyrimidine-nucleoside:orthophosphate alpha-D-ribosyltransferase (EC 2.4.2.2), no gene assigned.
- Phosphate + H+ + Nebularine <=> Purine + Ribose 1-phosphate in the cytosol. Purine nucleoside:orthophosphate ribosyltransferase (EC 2.4.2.1), no gene assigned.
- NADPH + H+ + 5-Dehydroshikimate => NADP + Shikimate in the cytosol. Shikimate:NADP+ 5-oxidoreductase (EC 1.1.1.25), no gene assigned.
- H2O + L-Arabinono-1,5-lactone => H+ + L-Arabinonate in the cytosol. L-Arabinono-1,5-lactone lactonohydrolase (EC 3.1.1.17), no gene assigned.
- H2O + 3-Lysolecithin => Carboxylic acid + H+ + Glycerophosphocholine in the cytosol. 2-Acyl-sn-glycero-3-phosphocholine acylhydrolase (EC 3.1.1.5), no gene assigned.
- H2O + Oleate => (R)-10-Hydroxystearate in the cytosol. (R)-10-Hydroxystearate 10-hydro-lyase (EC 4.2.1.53), no gene assigned.
- ATP + D-Hexose => ADP + D-Hexose 6-phosphate in the cytosol. ATP:D-hexose 6-phosphotransferase (EC 2.7.1.1), no gene assigned.
- ATP + Sorbitol => ADP + Sorbitol 6-phosphate in the cytosol. ATP:D-hexose 6-phosphotransferase (EC 2.7.1.1), no gene assigned.
- dTDPglucose <=> dTDP-galactose in the cytosol. dTDPglucose 4-epimerase (EC 5.1.3.2), no gene assigned.
- 2-Oxo-3-hydroxyisovalerate => ALCTT in the cytosol. 2-Acetolactate methylmutase (EC 5.4.99.3, 1.1.1.86), no gene assigned.
- H2O + 3'-Ribonucleotide => Phosphate + H+ + Ribonucleoside in the cytosol. 3'-Ribonucleotide phosphohydrolase (EC 3.1.3.6), no gene assigned.
- (2R,3S)-2,3-Dimethylmalate <=> H2O + Dimethylmaleic acid in the cytosol. (2R,3S)-2,3-dimethylmalate hydro-lyase (dimethylmaleate-forming) (EC 4.2.1.85), no gene assigned.
- H2O + 2',3'-Cyclic nucleotide => Nucleoside 3'-phosphate in the cytosol. Nucleoside-2',3'-cyclic-phosphate 3'-nucleotidohydrolase (EC 3.1.4.16), no gene assigned.
- H2O + Galactosylglycerol => Glycerol + Galactose in the cytosol. Galactosylglycerol galactohydrolase (EC 3.2.1.23), no gene assigned.
- H2O + N-Acetylmuramoyl-Ala <=> L-Alanine + N-Acetyl-D-muramoate in the cytosol. N-Acetylmuramoyl-Ala amidohydrolase (EC 3.5.1.28), no gene assigned.
- H2O + N-Acetylmuramoyl-Ala <=> L-Alanine + N-Acetylmuramate in the cytosol. N-Acetylmuramoyl-Ala amidohydrolase (EC 3.5.1.28), no gene assigned.
- 3-Phospho-D-erythronate <=> H2O + Phosphoenol-4-deoxy-3-tetrulosonate in the cytosol. 3-Phospho-D-erythronate hydro-lyase (EC 4.2.1.11), no gene assigned.
- NADP + Phosphate + L-Glutamate1-semialdehyde <=> NADPH + L-Glutamyl 1-phosphate in the cytosol. (S)-4-Amino-5-oxopentanoate:NADP+ 5-oxidoreductase (EC 1.2.1.41), no gene assigned.
- H2O + Glycodeoxycholate <=> Glycine + Deoxycholate in the cytosol. Glycodeoxycholate amidohydrolase (EC 3.5.1.24), no gene assigned.
- Glycine + H+ + L-Cysteine + D-Xylulose5-phosphate + O-Acetyl-L-homoserine => 3 H2O + CO2 + NH3 + Pyruvate + Acetate + GABA + 4-Methyl-5--2-phosphoethyl-thiazole in the cytosol. thiazole phosphate synthesis (xylulose 5-phosphate), yeast-specific, no gene assigned.
- H2O + Taurodeoxycholate <=> Taurine + Deoxycholate in the cytosol. Taurodeoxycholate amidohydrolase (EC 3.5.1.24), no gene assigned.
- H2O + 1-Alkenylglycerophosphocholine => H+ + Glycerophosphocholine + Alkenate in the cytosol. 1-(1-Alkenyl)-sn-glycero-3-phosphocholine acylhydrolase (EC 3.1.1.5), no gene assigned.
- H2O + ATP + Selenomethionine <=> Phosphate + PPi + Se-Adenosylselenomethionine in the cytosol. ATP:L-methione S-adenosyltransferase (EC 2.5.1.6), no gene assigned.
- NADPH + H+ + GDP-4-oxo-L-rhamnose => NADP + GDP-L-rhamnose in the cytosol. dTDP-6-deoxy-L-mannose:NADP+ 4-oxidoreductase (EC 1.1.1.133), no gene assigned.
- NAD + 5beta-Cholestane-3alpha,7alpha,26-triol <=> NADH + H+ + 3alpha,7alpha-Dihydroxy-5beta-cholestan-26-al in the cytosol. rxn03282 (EC 1.1.1.1), no gene assigned.
- H2O + Selenocystathionine <=> NH3 + 2-Oxobutyrate + Selenocysteine in the cytosol. Selenocystathionine Lysteine-lyase (deaminating) (EC 4.4.1.1), no gene assigned.
- 2 H2O + 4 H+ + Bilirubin-bisglucuronoside => 2 Glucuronate + D-Urobilinogen in the cytosol. Bilirubin beta-diglucuronide glucuronosohydrolase (EC 3.2.1.31), no gene assigned.
- 2 H2O + 6 H+ + Bilirubin-bisglucuronoside + Donor <=> 2 Glucuronate + D-Urobilinogen + Oxidized donor in the cytosol. Bilirubin beta-diglucuronide glucuronosohydrolase (EC 1.-.-.-, 3.2.1.31), no gene assigned.
- ATP + NH3 + Undecaprenyl-diphospho-N-acetylmuramoyl--N-acetylglucosamine-L-ala-D-glu-meso-2-6-diaminopimeloyl-D-ala-D-ala => ADP + Phosphate + H+ + Undecaprenyl-diphospho-N-acetylmuramoyl-(N-acetylglucosamine)-L-alanyl-D-glutaminyl-meso-2,6-diaminopimeloyl-D-alanyl-D-alanine in the cytosol. Undecaprenyl-diphospho-N-acetylmuramoyl-(N-acetylglucosamine)- (EC 6.3.1.2), no gene assigned.
- H2O + GA1 => Galactose + GA2 in the cytosol. Gal-beta1->3GalNAc-beta1->4Gal-beta1->4Glc-beta1->1'Cer (EC 3.2.1.23), no gene assigned.
- trans-3-Chloro-2-propene-1-ol => 2 H+ + 3-Chloroallyl aldehyde in the cytosol. rxn03548 (EC 1.1.1.1), no gene assigned.
- cis-3-Chloro-2-propene-1-ol => 2 H+ + 3-Chloroallyl aldehyde in the cytosol. rxn03549 (EC 1.1.1.1), no gene assigned.
- Isopentenyldiphosphate + all-trans-Hexaprenyl diphosphate => PPi + all-trans-Heptaprenyl diphosphate in the cytosol. trans-hexaprenyltranstransferase (EC 2.5.1.30), no gene assigned.
- NADP + (S)-3-Sulfolactate <=> NADPH + H+ + 3-Sulfopyruvate in the cytosol. (R)-2-Hydroxyacid:NADP+ oxidoreductase (EC 1.1.1.272), no gene assigned.
- NADPH + H+ + GDP-4-keto-6-L-deoxygalactose => NADP + GDP-L-fucose in the cytosol. rxn04866 (EC 1.1.1.271), no gene assigned.
- GDP-L-fucose + beta-D-Galactosyl-R <=> GDP + alpha-L-Fucosyl-1,2-beta-D-galactosyl-R in the cytosol. GDP-L-fucose:beta-D-galactosyl-R 2-fucosyltransferase (EC 2.4.1.69), no gene assigned.
- NADH + NH3 + Oxaloacetate + H+ => H2O + NAD + L-Aspartate in the cytosol. L-aspartate:NAD+ oxidoreductase (deaminating) (EC 1.4.1.21), no gene assigned.
- NADPH + NH3 + Oxaloacetate + H+ => H2O + NADP + L-Aspartate in the cytosol. L-aspartate:NADP+ oxidoreductase (deaminating) (EC 1.4.1.21), no gene assigned.
- Isopentenyldiphosphate + all trans Decaprenyl diphosphate => PPi + Bactoprenyl diphosphate in the cytosol. di-trans,poly-cis-decaprenyl-diphosphate:isopentenyl-diphosphate (EC 2.5.1.31), no gene assigned.
- Undecaprenyl-diphospho-N-acetylmuramoyl--N-acetylglucosamine-L-ala-D-glu-meso-2-6-diaminopimeloyl-D-ala-D-ala + two linked disacharide pentapeptide murein units (uncrosslinked, middle of chain) <=> Bactoprenyl diphosphate + three linked disacharide pentapeptide murein units (uncrosslinked, middle of chain) in the cytosol. murein polymerizing transglycosylase 2 (three linked units), no gene assigned.
- three linked disacharide pentapeptide murein units (uncrosslinked, middle of chain) <=> 2 D-Alanine + three disacharide linked murein units (pentapeptide crosslinked tetrapeptide (A2pm->D-ala) tetrapeptide corsslinked tetrapeptide (A2pm->D-ala)) (middle of chain) in the cytosol. murein crosslinking transpeptidase 1A:(A2pm->D-ala) (periplasm), no gene assigned.
- H2O + two disacharide linked murein units, pentapeptide crosslinked tetrapeptide (A2pm->D-ala) (middle of chain) <=> D-Alanine + two disacharide linked murein units, tetrapeptide corsslinked tetrapeptide (A2pm->D-ala) (middle of chain) in the cytosol. murein D,D-carboxypeptidase (murein5px4p) (periplasm) (EC 3.4.16.4), no gene assigned.
- H2O + three disacharide linked murein units (pentapeptide crosslinked tetrapeptide (A2pm->D-ala) tetrapeptide corsslinked tetrapeptide (A2pm->D-ala)) (middle of chain) <=> D-Alanine + three disacharide linked murein units (tetrapeptide crosslinked tetrapeptide (A2pm->D-ala) & tetrapeptide corsslinked tetrapeptide (A2pm->D-ala)) (middle of chain) in the cytosol. murein D,D-carboxypeptidase (murein5px4px4p) (periplasm) (EC 3.4.16.4), no gene assigned.
- H2O + two linked disacharide pentapeptide murein units (uncrosslinked, middle of chain) <=> D-Alanine + two linked disacharide pentapeptide and tetrapeptide murein units (uncrosslinked, middle of chain) in the cytosol. murein D,D-carboxypeptidase (murein5p5p) (periplasm) (EC 3.4.16.4), no gene assigned.
- H2O + two linked disacharide pentapeptide and tetrapeptide murein units (uncrosslinked, middle of chain) <=> D-Alanine + two linked disacharide tetrapeptide murein units (uncrosslinked, middle of chain) in the cytosol. murein D,D-carboxypeptidase (murein5p4p) (periplasm) (EC 3.4.16.4), no gene assigned.
- H2O + two linked disacharide pentapeptide and tripeptide murein units (uncrosslinked, middle of chain) <=> D-Alanine + two linked disacharide tetrapeptide and tripeptide murein units (uncrosslinked, middle of chain) in the cytosol. murein D,D-carboxypeptidase (murein5p3p) (periplasm) (EC 3.4.16.4), no gene assigned.
- H2O + two linked disacharide tetrapeptide murein units (uncrosslinked, middle of chain) <=> D-Alanine + two linked disacharide tetrapeptide and tripeptide murein units (uncrosslinked, middle of chain) in the cytosol. murein L,D-carboxypeptidase (murein4p4p) (periplasm) (EC 3.4.17.13), no gene assigned.
- H2O + two linked disacharide tetrapeptide and tripeptide murein units (uncrosslinked, middle of chain) <=> D-Alanine + two linked disacharide tripeptide murein units (uncrosslinked, middle of chain) in the cytosol. murein L,D-carboxypeptidase (murein4p3p) (periplasm) (EC 3.4.17.13), no gene assigned.
- 45 ATP + 45 D-Alanine + Prenol-45n teichoic acid => 45 PPi + 45 AMP + Prenol-45n teichoic acid-alanine substituted in the cytosol. D-alanine-poly(phosphoribitol) ligase (EC 6.1.1.13), no gene assigned.
- H2O + two disacharide linked murein units, pentapeptide crosslinked tetrapeptide (A2pm->D-ala) (middle of chain) <=> two linked disacharide pentapeptide and tetrapeptide murein units (uncrosslinked, middle of chain) in the cytosol. murein D,D-endopeptidase (murein5px4p) (periplasm), no gene assigned.
- H2O + 5'-Ribonucleotide => Phosphate + H+ + Ribonucleoside in the cytosol. 5'-ribonucleotide phosphohydrolase (EC 3.1.3.5), no gene assigned.
- ATP + CoA + H+ + fa1 => PPi + AMP + fa1coa in the cytosol. FACOAL140(ISO) (EC 6.2.1.3), no gene assigned.
- ATP + CoA + H+ + fa4 => PPi + AMP + fa4coa in the cytosol. FACOAL150(anteiso) (EC 6.2.1.3), no gene assigned.
- ATP + CoA + H+ + fa3 => PPi + AMP + fa3coa in the cytosol. FACOAL150(ISO) (EC 6.2.1.3), no gene assigned.
- ATP + CoA + H+ + fa6 => PPi + AMP + fa6coa in the cytosol. FACOAL160(ISO) (EC 6.2.1.3), no gene assigned.
- ATP + CoA + H+ + fa12 => PPi + AMP + fa12coa in the cytosol. FACOAL170(anteiso) (EC 6.2.1.3), no gene assigned.
- ATP + CoA + H+ + fa11 => PPi + AMP + fa11coa in the cytosol. FACOAL170(ISO) (EC 6.2.1.3), no gene assigned.
- APS + trdrd => AMP + Sulfite + trdox in the cytosol. APSPTi (EC 1.8.4.10), no gene assigned.
- H2S2O3 + O-Acetyl-L-serine + trdrd => Acetate + Sulfite + L-Cysteine + trdox in the cytosol. cysteine synthase (Thiosulfate) (EC 4.2.99.8, 2.5.1.47, 2.5.1.49), no gene assigned.
- H2O2 + 2 Cl- + 2 RH <=> 2 H2O + 2 RCl in the cytosol. Chloride:hydrogen-peroxide oxidoreductase (EC 1.11.1.10), no gene assigned.
- H2O2 + Cl- + RH <=> 2 H2O + RCl in the cytosol. chloride:hydrogen-peroxide oxidoreductase (EC 1.11.1.10), no gene assigned.
- H2O + 3-Acylpyruvate => Pyruvate + Carboxylic acid + H+ in the cytosol. 3-Acylpyruvate acylhydrolase (EC 3.7.1.5), no gene assigned.
- NADH + H+ + Ketone => NAD + Secondary alcohol in the cytosol. Secondary_alcohol:NAD+ oxidoreductase (EC 1.1.1.1), no gene assigned.
- H2O + Phosphate monoester => Phosphate + Alcohol + H+ in the cytosol. Orthophosphoric-monoester phosphohydrolase (alkaline optimum) (EC 3.1.3.1, 3.1.3.2), no gene assigned.
- 2 NADH + H+ + L-Histidine => H2O + 2 NAD + L-Histidinal in the cytosol. L-Histidinal:NAD+ oxidoreductase (EC 1.1.1.23), no gene assigned.
- 2 H2O + Lecithin => 2 Carboxylic acid + 2 H+ + Glycerophosphocholine in the cytosol. 2-Lysophosphatidylcholine acylhydrolase (EC 3.1.1.5), no gene assigned.
- O2 + (S)-2-Hydroxyacid => H2O2 + 2-Oxo acid in the cytosol. (S)-2-Hydroxy-acid:oxygen 2-oxidoreductase (EC 1.1.3.15), no gene assigned.
- NADH + NH3 + 2-Oxo acid => H2O + NAD + alpha-Amino acid in the cytosol. rxn05778 (EC 1.4.1.1, 1.4.1.2, 1.4.1.3, 1.4.1.4, 1.4.1.5, 1.4.1.7, 1.4.1.8, 1.4.1.9, 1.4.1.10, 1.4.1.12, 1.4.1.15, 1.4.1.19, 1.4.1.20), no gene assigned.
- NADPH + NH3 + 2-Oxo acid => H2O + NADP + alpha-Amino acid in the cytosol. rxn05779 (EC 1.4.1.1, 1.4.1.2, 1.4.1.3, 1.4.1.4, 1.4.1.5, 1.4.1.7, 1.4.1.8, 1.4.1.9, 1.4.1.10, 1.4.1.12, 1.4.1.15, 1.4.1.19, 1.4.1.20), no gene assigned.
- H2O + Triglyceride => Carboxylic acid + H+ + 1,2-Diacyl-sn-glycerol in the cytosol. triacylglycerol acylhydrolase (EC 3.1.1.3, 3.1.1.34, 3.1.1.79), no gene assigned.
- H2O + 1,2-Diacyl-sn-glycerol => Carboxylic acid + H+ + 2-Glyceride in the cytosol. 1,2-Diacyl-sn-glycerol acylhydrolase (EC 3.1.1.3), no gene assigned.
- NADH + H+ + trans-2,3-Dehydroacyl-[acyl-carrier protein] => NAD + Acyl-[acyl-carrier protein] in the cytosol. acyl-[acyl-carrier-protein]:NAD+ oxidoreductase (EC 1.3.1.9), no gene assigned.
- NADH + H+ + Q => NAD + QH2 in the cytosol. NADH:ubiquinone oxidoreductase (EC 1.6.5.3), no gene assigned.
- S-Adenosyl-L-methionine + DNA adenine => S-Adenosyl-homocysteine + H+ + DNA 6-methylaminopurine in the cytosol. rxn06285 (EC 2.1.1.72), no gene assigned.
- tRNA uridine => tRNA pseudouridine in the cytosol. tRNA-uridine uracilmutase (EC 5.4.99.12), no gene assigned.
- (R)-3-Hydroxyacyl-CoA <=> H2O + cis-2,3-Dehydroacyl-CoA in the cytosol. (3R)-3-Hydroxyacyl-CoA hydro-lyase (EC 4.2.1.17), no gene assigned.
- H2O + ADP-D-ribosyl-[dinitrogen reductase] <=> ADP-D-ribose + [Dinitrogen reductase] in the cytosol. ADP-D-ribosyl-[dinitrogen reductase] ADPribosylhydrolase (EC 3.2.2.24), no gene assigned.
- 5-10-Methylenetetrahydrofolate + FADH2 + tRNA UpsiC => FAD + Tetrahydrofolate + tRNA TpsiC in the cytosol. 5,10-Methylenetetrahydrofolate:tRNA-UpsiC (EC 2.1.1.74), no gene assigned.
- Base Q + tRNA guanine => H+ + Guanine + tRNA queuine in the cytosol. tRNA-guanine:queuine tRNA-ribosyltransferase (EC 2.4.2.29), no gene assigned.
- H2O + (S)-2-Haloacid <=> 2 H+ + Halide + (R)-2-Hydroxyacid in the cytosol. (S)-2-haloacid halidohydrolase (EC 3.8.1.2, 3.8.1.10), no gene assigned.
- NAD + Protein dithiol => NADH + H+ + Protein disulfide in the cytosol. NADH:protein-disulfide oxidoreductase (EC 1.8.1.8), no gene assigned.
- NADP + Protein dithiol <=> NADPH + H+ + Protein disulfide in the cytosol. NADPH:protein-disulfide oxidoreductase (EC 1.8.1.8), no gene assigned.
- H2O + S-(2-Hydroxyacyl)glutathione => GSH + 2-Hydroxy carboxylate in the cytosol. S-(2-Hydroxyacyl)glutathione hydrolase (EC 3.1.2.6), no gene assigned.